Atrazine degradation in Lacticaseibacillus rhamnosus
Subsystem of Lactobacillus rhamnosus strain B1 (Tjmoutinho/Lactobacillus), a genome-scale metabolic model of Lacticaseibacillus rhamnosus. It holds 4 reactions and 2 genes.
The model file names no subsystems; reactions are grouped by the subsystem or pathway that their identifiers have in BiGG, VMH, KEGG or MetaCyc, so a group may be only a fragment of its pathway.

reaction | equation | compartment | EC | gene rule | PMID
rxn04779_c: rxn04779 | H2O + H+ + Cyromazine ⇌ NH3 + N-Cyclopropylammeline | cytosol | 3.5.4.- | 47715_._329_._peg_._1954 | -
rxn04780_c: rxn04780 | H2O + H+ + N-Cyclopropylammeline ⇌ NH3 + N-Cyclopropylammelide | cytosol | 3.5.4.- | 47715_._329_._peg_._1954 | -
rxn04781_c: rxn04781 | H2O + H+ + N-Cyclopropylammelide ⇌ Cyanuric acid + Cyclopropylamine | cytosol | 3.5.4.- | 47715_._329_._peg_._1954 | -
rxn03849_c: biuret amidohydrolase | H2O + Biuret ⇌ NH3 + Allophanate | cytosol | 3.5.1.84 | 47715_._329_._peg_._2501 | -

Genes: 47715_._329_._peg_._1954, 47715_._329_._peg_._2501